# D-Amino acid metabolism - Saccharolobus solfataricus SARC-B
KEGG pathway ssol00470
Organism: Saccharolobus solfataricus SARC-B (Prokaryotes > Archaea > Thermoproteota > Saccharolobus)
The steps and any description are KEGG's general ones. This genome's genes are matched to them by orthology.
Class: Metabolism > Metabolism of other amino acids

Reactions
  2,5-Dioxopentanoate => 2-Oxoglutarate. 2,5-Dioxopentanoate + NADP+ + H2O <=> 2-Oxoglutarate + NADPH + H+ (R00264, EC 1.2.1.26). Catalysed by 2,5-dioxopentanoate dehydrogenase: SULB_0897.
  D-Glutamine => D-Glutamate. D-Glutamine + H2O <=> D-Glutamate + Ammonia (R01579, EC 3.5.1.2). Catalysed by phosphoribosylformylglycinamidine synthase subunit PurQ / glutaminase: purQ (SULB_1721).

Compounds on the reference map, across all species
Pyruvate; L-Glutamate; 2-Oxoglutarate; Oxaloacetate; Glycine; L-Alanine; L-Lysine; L-Aspartate; L-Arginine; L-Glutamine; L-Serine; L-Methionine; L-Ornithine; L-Phenylalanine; Acetaldehyde; L-Cysteine; D-Alanine; Putrescine; L-Histidine; L-Proline; Phenylpyruvate; L-Threonine; D-Glutamate; D-Aspartate; 5-Aminopentanoate; 2,5-Dioxopentanoate; D-Ornithine; N-Acetyl-L-glutamate; LL-2,6-Diaminoheptanedioate; meso-2,6-Diaminoheptanedioate; UDP-N-acetylmuramoyl-L-alanyl-D-glutamate; D-Lysine; D-Serine; D-Proline; D-Arginine; D-Cysteine; D-Glutamine; D-Threonine; D-Methionine; D-Alanyl-D-alanine; 5-Amino-2-oxopentanoic acid; Hydroxyproline; 4-Methylthio-2-oxobutanoic acid; Bacitracin; Cadaverine; D-Lombricine; 5-Oxo-D-proline; D-Phenylalanine; N-Phospho-D-lombricine; 6-Amino-2-oxohexanoate; 2-Amino-4-oxopentanoic acid; cis-4-Hydroxy-D-proline; 1-Pyrroline-2-carboxylate; 5-Guanidino-2-oxopentanoate; 5-D-Glutamyl-D-glutamyl-peptide; (2R,4S)-2,4-Diaminopentanoate; O-D-Alanyl-poly(ribitol phosphate); 1-Pyrroline-4-hydroxy-2-carboxylate; D-Alanyl-alanyl-poly(glycerolphosphate); (2R,5S)-2,5-Diaminohexanoate; N-Acetyl-D-phenylalanine; 2-Amino-5-oxohexanoate; Linatine; 2-Oxo-4-hydroxy-5-aminovalerate; Pyrrole-2-carboxylate; D-Histidine; Staphylopine; (2S)-2-Amino-4-{[(1R)-1-carboxy-2-(1H-imidazol-4-yl)ethyl]amino}butanoate; N-Acetyl-D-glutamate

Related pathways
  Glycolysis / Gluconeogenesis; Citrate cycle (TCA cycle); Alanine, aspartate and glutamate metabolism; Glycine, serine and threonine metabolism; Cysteine and methionine metabolism; Lysine biosynthesis; Lysine degradation; Arginine and proline metabolism; Histidine metabolism; Phenylalanine metabolism; Pyruvate metabolism
